Lactobacillus salivarius strain AH4231 (Tjmoutinho/Lactobacillus): alpha-Linolenic acid metabolism
Organism: Ligilactobacillus salivarius
3 reactions and 1 gene.
The model file names no subsystems; reactions are grouped by the subsystem or pathway that their identifiers have in BiGG, VMH, KEGG or MetaCyc, so a group may be only a fragment of its pathway.

1. rxn07680 (rxn07680_c), EC 1.1.1.211, 1.1.1.35
   NAD + 3-Hydroxy-OPC8-CoA <-> NADH + H+ + 3-Oxo-OPC8-CoA  (cytosol)
   Genes: 1624__SBML_DOTGSBML_DOT__peg_._1928

2. rxn07688 (rxn07688_c), EC 1.1.1.211, 1.1.1.35
   NAD + 3-Hydroxy-OPC4-CoA <-> NADH + H+ + 3-Oxo-OPC4-CoA  (cytosol)
   Genes: 1624__SBML_DOTGSBML_DOT__peg_._1928

3. rxn07684 (rxn07684_c), EC 1.1.1.211, 1.1.1.35
   NAD + 3-Hydroxy-OPC6-CoA <-> NADH + H+ + 3-Oxo-OPC6-CoA  (cytosol)
   Genes: 1624__SBML_DOTGSBML_DOT__peg_._1928